Thiamine metabolism in Bacillus anthracis str. Sterne
Subsystem of KBase model GCF_000008165.1, a genome-scale metabolic model of Bacillus anthracis str. Sterne. It holds 8 reactions and 7 genes.
The model file names no subsystems; reactions are grouped by the subsystem or pathway that their identifiers have in BiGG, VMH, KEGG or MetaCyc, so a group may be only a fragment of its pathway.

1. glycine oxidase (rxn07295_c0), EC 1.4.3.19
   Glycine -> 3 H+ + Iminoglycine  (cytosol)
   Genes: BAS0696
   KEGG R07463

2. ATP:thiamine diphosphotransferase (rxn00440_c0), EC 2.7.6.2
   ATP + Thiamin <-> AMP + TPP + H+  (cytosol)
   Genes: BAS3710
   KEGG R00619

3. Thiamin hydrolase (rxn01537_c0), EC 3.5.99.2
   H2O + Thiamin <-> H+ + Toxopyrimidine + 4-Methyl-5--2-hydroxyethyl-thiazole  (cytosol)
   Genes: BAS2436
   KEGG R02133

4. ATP:4-amino-5-hydroxymethyl-2-methylpyrimidine 5-phosphotransferase (rxn02484_c0), EC 2.7.1.49
   ATP + Toxopyrimidine <-> ADP + H+ + 4-Amino-5-phosphomethyl-2-methylpyrimidine  (cytosol)
   Genes: BAS0700
   KEGG R03471

5. ATP:4-amino-2-methyl-5-phosphomethylpyrimidine phosphotransferase (rxn03108_c0), EC 2.7.4.7
   ATP + H+ + 4-Amino-5-phosphomethyl-2-methylpyrimidine <-> ADP + 4-Amino-2-methyl-5-diphosphomethylpyrimidine  (cytosol)
   Genes: BAS0700
   KEGG R04509

6. 2-methyl-4-amino-5-hydroxymethylpyrimidine-diphosphate:4-methyl-5-(2-phosphoethyl)-thiazole 2-methyl-4-aminopyridine-5-methenyltransferase (rxn02305_c0), EC 2.5.1.3
   4-Methyl-5--2-phosphoethyl-thiazole + 4-Amino-2-methyl-5-diphosphomethylpyrimidine <-> PPi + Thiamine phosphate  (cytosol)
   Genes: BAS0363
   KEGG R03223

7. ATP:4-methyl-5-(2-hydroxyethyl)-thiazole 2-phosphotransferase (rxn03075_c0), EC 2.7.1.50
   ATP + 4-Methyl-5--2-hydroxyethyl-thiazole <-> ADP + H+ + 4-Methyl-5--2-phosphoethyl-thiazole  (cytosol)
   Genes: BAS0362
   KEGG R04448

8. 1-Deoxy-D-xylulose-5-phosphate pyruvate-lyase (carboxylating) (rxn03909_c0), EC 2.2.1.7
   Pyruvate + H+ + Glyceraldehyde3-phosphate -> CO2 + 1-deoxy-D-xylulose5-phosphate  (cytosol)
   Genes: BAS4081
   KEGG R05636

Genes: BAS0363, BAS0700, BAS0696, BAS3710, BAS2436, BAS4081, BAS0362